Pantothenate and CoA biosynthesis - Neisseria meningitidis alpha14 (cnl strain)
KEGG pathway nmi00770
Organism: Neisseria meningitidis alpha14 (cnl strain) (Prokaryotes > Bacteria > Betaproteobacteria > Neisseria)
Derived from the reference map by orthology, which does not show that the pathway is active here.
Class: Metabolism > Metabolism of cofactors and vitamins

Coenzyme A biosynthesis, pantothenate => CoA (module M00120, complete in this genome):
1) Pantothenate => D-4'-Phosphopantothenate. ATP + Pantothenate <=> ADP + D-4'-Phosphopantothenate (R03018, EC 2.7.1.33). Catalysed by biotin---[acetyl-CoA-carboxylase] ligase / type III pantothenate kinase: birA (NMO_0092).
2) D-4'-Phosphopantothenate => (R)-4'-Phosphopantothenoyl-L-cysteine. CTP + D-4'-Phosphopantothenate + L-Cysteine <=> CMP + Diphosphate + (R)-4'-Phosphopantothenoyl-L-cysteine (R04231, EC 6.3.2.5). Catalysed by phosphopantothenoylcysteine decarboxylase / phosphopantothenate---cysteine ligase: NMO_1478.
3) (R)-4'-Phosphopantothenoyl-L-cysteine => Pantetheine 4'-phosphate. (R)-4'-Phosphopantothenoyl-L-cysteine <=> Pantetheine 4'-phosphate + CO2 (R03269, EC 4.1.1.36). Catalysed by phosphopantothenoylcysteine decarboxylase / phosphopantothenate---cysteine ligase: NMO_1478.
4) Pantetheine 4'-phosphate <=> Dephospho-CoA. ATP + Pantetheine 4'-phosphate <=> Diphosphate + Dephospho-CoA (R03035, EC 2.7.7.3). Catalysed by pantetheine-phosphate adenylyltransferase: kdtB (NMO_0147).
5) Dephospho-CoA => CoA. ATP + Dephospho-CoA <=> ADP + CoA (R00130, EC 2.7.1.24). Catalysed by dephospho-CoA kinase: NMO_1710.

Pantothenate biosynthesis, valine/L-aspartate => pantothenate (module M00119, partly present):
1) L-Valine <=> 3-Methyl-2-oxobutanoic acid. L-Valine + 2-Oxoglutarate <=> 3-Methyl-2-oxobutanoic acid + L-Glutamate (R01214, EC 2.6.1.42). Catalysed by branched-chain amino acid aminotransferase: ilvE (NMO_1704).
2) 3-Methyl-2-oxobutanoic acid => 2-Dehydropantoate. 5,10-Methylenetetrahydrofolate + 3-Methyl-2-oxobutanoic acid + H2O <=> Tetrahydrofolate + 2-Dehydropantoate (R01226, EC 2.1.2.11). Catalysed by 3-methyl-2-oxobutanoate hydroxymethyltransferase: panB (NMO_0747).
3) 2-Dehydropantoate <=> (R)-Pantoate. Reaction R02472. No gene is listed for this step.
4) New starting compound: L-Aspartate => beta-Alanine. L-Aspartate <=> beta-Alanine + CO2 (R00489, EC 4.1.1.11). Catalysed by aspartate 1-decarboxylase: panD (NMO_1125).
5) (R)-Pantoate + beta-Alanine => Pantothenate. ATP + (R)-Pantoate + beta-Alanine <=> AMP + Diphosphate + Pantothenate (R02473, EC 6.3.2.1). Catalysed by pantoate--beta-alanine ligase: panC (NMO_0748).

Further reactions:
- CoA + Apo-[acyl-carrier protein] => Acyl-carrier protein + Adenosine 3',5'-bisphosphate. CoA + Apo-[acyl-carrier protein] <=> Adenosine 3',5'-bisphosphate + Acyl-carrier protein (R01625, EC 2.7.8.7). Catalysed by holo-[acyl-carrier protein] synthase: acpS (NMO_1590).
- Pyruvate => (S)-2-Acetolactate. (S)-2-Acetolactate + CO2 <=> 2 Pyruvate (R00226, EC 2.2.1.6). Catalysed by acetolactate synthase I/II/III large subunit: ilvI (NMO_1388); acetolactate synthase I/III small subunit: ilvH (NMO_1387).
- (S)-2-Acetolactate => (R)-2,3-Dihydroxy-3-methylbutanoate. (R)-2,3-Dihydroxy-3-methylbutanoate + NADP+ <=> (S)-2-Acetolactate + NADPH + H+ (R04439, EC 1.1.1.86). Catalysed by ketol-acid reductoisomerase: ilvC (NMO_1385).
- (R)-2,3-Dihydroxy-3-methylbutanoate => 3-Methyl-2-oxobutanoic acid. (R)-2,3-Dihydroxy-3-methylbutanoate <=> 3-Methyl-2-oxobutanoic acid + H2O (R04441, EC 4.2.1.9). Catalysed by dihydroxy-acid dehydratase: ilvD (NMO_1006).
- Pantetheine => Pantetheine 4'-phosphate. ATP + Pantetheine <=> ADP + Pantetheine 4'-phosphate (R02971, EC 2.7.1.33). Catalysed by biotin---[acetyl-CoA-carboxylase] ligase / type III pantothenate kinase: birA.
- N-((R)-Pantothenoyl)-L-cysteine => (R)-4'-Phosphopantothenoyl-L-cysteine. ATP + N-((R)-Pantothenoyl)-L-cysteine <=> ADP + (R)-4'-Phosphopantothenoyl-L-cysteine (R04391, EC 2.7.1.33). Catalysed by biotin---[acetyl-CoA-carboxylase] ligase / type III pantothenate kinase: birA.

Modules complete in this genome:
- Valine/isoleucine biosynthesis, pyruvate => valine / 2-oxobutanoate => isoleucine (M00019)
- Coenzyme A biosynthesis, pantothenate => CoA (M00120)
